AGORA2 Bacillus cereus AH1271: Selenoamino acid metabolism
Organism: Bacillus cereus AH1271
4 reactions and 21 genes.

1. Cystathionine Gamma-Lyase, EC 4.4.1.1
   H2O + selenomethionine <-> 2-Oxobutanoate + Methaneselenol + Ammonium  (cytosol)
   Genes: 526992.3.1927.peg
   KEGG R04770

2. Se-Adenosylselenohomocysteine Hydrolase, EC 3.3.1.1
   H2O + Se-Adenosylselenohomocysteine -> Adenosine + Selenohomocysteine  (cytosol)
   Genes: BCERE0028_RS07410 or BCERE0028_RS19785 or WP_000798742.1 or WP_033656358.1 or WP_000806340.1 or WP_000184440.1 or WP_000844900.1 or WP_000816753.1 or WP_001001085.1 or BCERE0028_RS01505 or BCERE0028_RS13475 or WP_000589748.1 or BCERE0028_RS26510 or BCERE0028_RS23505 or WP_001007297.1
   MetaNetX MNXR4794

3. Selanocystathionine Beta-Synthase, EC 4.2.1.22
   Selenohomocysteine + L-serine -> H2O + Selenocystathionine  (cytosol)
   Genes: BCERE0028_RS20275
   MetaNetX MNXR4803

4. selenocysteine synthase, EC 2.9.1.1
   Selenophosphate + L-Seryl-tRNA(Sec) -> H+ + phosphate + L-Selenocysteinyl-tRNA(Sec)  (cytosol)
   Genes: WP_002073521.1 or BCERE0028_RS23755 or WP_000975489.1 or BCERE0028_RS16425